D-Glutamine and D-glutamate metabolism in Aminobacterium colombiense DSM 12261
Subsystem of Aminobacterium_colombiense_DSM_12261_SEED_model (Waschina/gapseqEval), a genome-scale metabolic model of Aminobacterium colombiense DSM 12261. It holds 3 reactions and 1 gene.
The model file names no subsystems; reactions are grouped by the subsystem or pathway that their identifiers have in BiGG, VMH, KEGG or MetaCyc, so a group may be only a fragment of its pathway.

- L-Glutamate <=> D-Glutamate in the cytosol_0. glutamate racemase (EC 5.1.1.3), encoded by fig|572547.3.peg.241.
- D-Glutamate + UDP-N-acetylmuramoyl-L-alanine + ATP => ADP + UDP-N-acetylmuramoyl-L-alanyl-D-glutamate + Phosphate + H+ in the cytosol_0. UDP-N-acetylmuramoyl-L-alanine:D-glutamate ligase(ADP-forming) (EC 6.3.2.9), encoded by unknown gene.
- ATP + L-Alanine + UDP-MurNAc => H+ + ADP + Phosphate + UDP-N-acetylmuramoyl-L-alanine in the cytosol_0. UDP-N-acetylmuramate:L-alanine ligase (ADP-forming) (EC 6.3.2.8), encoded by unknown gene.